Naive_SpecificModel_matlab (HelikarLab/COMO): Eicosanoid metabolism
Organism: Homo sapiens
53 reactions and 8 genes.

reaction | equation | compartment | EC | gene rule | PMID
HMR_1315: HMR 1315 | H2O + Thromboxane A2 <-> 9S,11,15S-Trihydroxy-Thromboxa-5Z,13E-Dien-1-Oic Acid | endoplasmic_reticulum | - | - | -
HMR_1318: HMR 1318 | 6-Oxo-Prostaglandin F1Alpha <-> H2O + Prostaglandin I2 | cytoplasm | - | - | -
HMR_1373: HMR 1373 | Delta12-Prostaglandin J2 <-> Prostaglandin J2 | cytoplasm | - | - | -
HMR_1332: HMR 1332 | Prostaglandin J2 + H2O <-> Prostaglandin D2 | cytoplasm | 1.1.1.184, 1.1.1.189 | - | -
RE3422C: RE3422 | Prostaglandin D2 <-> 15-Deoxy-Pgd2 + H2O | cytoplasm | 1.4.3.6 | - | -
RE2080C: RE2080 | Prostaglandin J2 <-> 15-Deoxy-Prostaglandin J2 + H2O | cytoplasm | - | - | -
RE3423C: RE3423 | Delta12-Prostaglandin J2 <-> 15-Deoxy-Prostaglandin J2 + H2O | cytoplasm | 1.4.3.6 | - | -
LTC4CP: Leukotriene C4 carboxypeptidase | H2O + Leukotriene C4 <-> Glycine + Leukotriene F4 | cytoplasm | 2.3.2.2 | - | -
LTD4DP: Leukotriene D4 dipeptidase | H2O + Leukotriene D4 <-> Glycine + Leukotriene E4 | cytoplasm | 3.4.14.6 | - | -
GGT6: Gamma-glutamyltransferase | L-Glutamate + Leukotriene E4 <-> H2O + Leukotriene F4 | cytoplasm | 2.3.2.2 | - | -
LTC4Sr: Leukotriene C4 synthase | Reduced Glutathione + Leukotriene A4 -> Leukotriene C4 | endoplasmic_reticulum | 4.4.1.20 | LTC4S or MGST3 or MGST2 | -
P450LTB4r: Cytochrome p450 leukotriene B4 | W-Hydroxyl Leukotriene B4 + NADPH + 1.5 Oxygen -> 2 H2O + W-Carboxy Leukotriene B4 + NADP+ | endoplasmic_reticulum | - | - | -
RE3012R: Aldehyde Dehydrogenase (NAD+) | 20-Oxo-Leukotriene B4 + H2O + NAD+ <-> 2 H+ + W-Carboxy Leukotriene B4 + NADH | endoplasmic_reticulum | 1.2.1.3 | ALDH3A2 or ALDH3A1 | -
RE3016R: RE3016 | H2O + H+ + W-Carboxy Leukotriene B4 <-> 20-Trihydroxy-Leukotriene-B4 | endoplasmic_reticulum | 1.1.1.2 | - | -
RE1978C: RE1978 | Anandamide + H2O <-> Arachidonate + Ethanolamine | cytoplasm | - | - | -
ALOX12: Arachidonate 12-lipoxygenase | Arachidonate + Oxygen -> 12-Hydroperoxyeicosa-5,8,10,14-tetraenoate | cytoplasm | 1.13.11.31 | ALOX12 | -
ALOX5: Arachidonate 5-lipoxygenase | Arachidonate + Oxygen -> 5(S)-Hydroperoxyeicosatetraenoic Acid | cytoplasm | 1.13.11.34 | ALOX5 | -
ALOX52: Arachidonate 5-lipoxygenase | 5(S)-Hydroperoxyeicosatetraenoic Acid -> H2O + Leukotriene A4 | cytoplasm | 1.13.11.34 | ALOX5 | 2829172
RE2069C: RE2069 | Prostaglandin E2 <-> Prostaglandin-B2 + H2O | cytoplasm | - | - | -
RE3567C: Prostaglandin-A1 Delta-Isomerase | Prostaglandin-C2 <-> Prostaglandin-B2 | cytoplasm | 5.3.3.9 | - | -
RE2078M: RE2078 | Prostaglandin E2 <-> Prostaglandin-A2 + H2O | mitochondrion | - | - | -
RE2079R: RE2079 | Prostaglandin D2 <-> Prostaglandin J2 + H2O | endoplasmic_reticulum | - | - | -
RE3421R: RE3421 | Prostaglandin J2 <-> Delta12-Prostaglandin J2 | endoplasmic_reticulum | - | - | -
RE3524R: RE3524 | Prostaglandin D2 <-> Delta12-Prostaglandin J2 + H2O | endoplasmic_reticulum | 3.3.2.6 | - | -
RE2799C: Prostaglandin-F Synthase | NADP+ + Prostaglandin F2Alpha <-> H+ + NADPH + Prostaglandin H2 | cytoplasm | 1.1.1.188 | - | -
RE1077C: RE1077 | Prostaglandin H2 <-> Malonic Dialdehyde + (12S)-12-hydroxyheptadeca-5,8,10-trienoic acid (12S-HHT) + 2 H+ | cytoplasm | 5.3.99.5 | - | -
RE2958C: RE2958 | H2O + Prostaglandin I2 <-> 6-Oxo-Prostaglandin F1Alpha | endoplasmic_reticulum | - | - | -
RE3011R: Alcohol Dehydrogenase | W-Hydroxyl Leukotriene B4 + NAD+ <-> 20-Oxo-Leukotriene B4 + H+ + NADH | endoplasmic_reticulum | 1.1.1.1 | - | -
RE3017R: RE3017 | 20-Oxo-Leukotriene B4 + H2O <-> 20-Dihydroxyleukotriene B4 | endoplasmic_reticulum | 1.3.3.6 | - | -
RE3012C: Aldehyde Dehydrogenase (NAD+) | 20-Oxo-Leukotriene B4 + H2O + NAD+ <-> 2 H+ + W-Carboxy Leukotriene B4 + NADH | cytoplasm | 1.2.1.3 | ALDH9A1 or ALDH3A1 | -
RE3430M: RE3430 | 12-Oxo-Leukotriene B4 + H+ + NADH <-> 10,11-Dihydro-12-Oxo-Ltb4 + NAD+ | mitochondrion | 1.14.13.30 | - | -
RE3430X: RE3430 | 12-Oxo-Leukotriene B4 + H+ + NADH <-> 10,11-Dihydro-12-Oxo-Ltb4 + NAD+ | peroxisome | 1.14.13.30 | - | -
RE3431C: RE3431 | 10,11-Dihydro-Leukotriene B4 <-> 10,11-Dihydro-12-Epi-Leukotriene B4 | cytoplasm | 2.5.1.10 | - | -
RE3434C: Leukotriene-B4 20-Monooxygenase | 10,11-Dihydro-12-Epi-Leukotriene B4 + H+ + NADPH + Oxygen -> 20-Oh-10,11-Dihydro-Leukotriene B4 + H2O + NADP+ | cytoplasm | 1.14.13.30 | - | -
RE3436C: Leukotriene-B4 20-Monooxygenase | 20-Oh-10,11-Dihydro-Leukotriene B4 + H+ + NADPH + Oxygen -> 10,11-Dihydro-20-Dihydroxy-Leukotriene B4 + H2O + NADP+ | cytoplasm | 1.14.13.30 | - | -
RE3435C: Leukotriene-B4 20-Monooxygenase | 10,11-Dihydro-20-Dihydroxy-Leukotriene B4 + H+ + NADPH + Oxygen -> 10,11-Dihydro-20-Trihydroxy-Leukotriene B4 + H2O + NADP+ | cytoplasm | 1.14.13.30 | - | -
RE3437C: RE3437 | 10,11-Dihydro-20-Trihydroxy-Leukotriene B4 <-> 20-COOH-10,11-Dihydro-Leukotriene B4 + H2O + H+ | cytoplasm | 2.3.1.16 | - | -
RE3485C: Arachidonate 5-Lipoxygenase | Oxygen + Timnodonic Acid C20:5, N-3 -> 5-Hydroperoxy-Epa | cytoplasm | 1.13.11.34 | - | -
RE3486C: RE3486 | 5-Hydroperoxy-Epa <-> Leukotriene A5 + H2O | cytoplasm | 1.14.13.30 | - | -
RE3491C: Leukotriene-A4 Hydrolase | Leukotriene A5 + H2O <-> Leukotriene B5 | cytoplasm | 3.3.2.6 | - | -
RE3493C: RE3493 | 5-Hydroperoxy-Epa + 2 H+ <-> (+-)-5-Hydroxy-6E,8Z,11Z,14Z,17Z-Eicosapentaenoic Acid + H2O | cytoplasm | 1.3.3.6 | - | -
RE3488C: Prostaglandin-Endoperoxide Synthase | Oxygen + Timnodonic Acid C20:5, N-3 -> 15(S)-Hydroperoxy-Epe | cytoplasm | 1.14.99.1 | - | -
RE3490C: RE3490 | 15S-Hydroperoxyeicosatetraenoate <-> 15(S)-(15R)-15-Hydroxyeicosa-5Z,8Z,11Z,13E,17Z-Pentaenoate + H2O | cytoplasm | 3.1.2.2 | - | -
RE3496C: Prostaglandin-E Synthase | Prostaglandin H3 <-> Prostaglandin-E3 | cytoplasm | 5.3.99.3 | - | -
RE3566C: RE3566 | Prostaglandin-A2 <-> Prostaglandin-C2 | cytoplasm | 1.13.11.31 | - | -
RE3570C: RE3570 | 15-Hydroperoxyeicosa-8Z,11Z,13E-Trienoate + 2 H+ <-> 15-Hydroxy-(8Z,11Z,13E)-Eicosatrienoate + H2O | cytoplasm | 1.13.11.31 | - | -
RE3587C: Prostaglandin-E Synthase | Prostaglandin H1 <-> Prostaglandin E1 | cytoplasm | 5.3.99.3 | - | -
RE3568C: RE3568 | Prostaglandin E1 <-> Prostaglandin-A1 + H2O | cytoplasm | 1.13.11.31 | - | -
RE3556C: RE3556 | Prostaglandin-A1 <-> Prostaglandin-C1 | cytoplasm | 5.3.3.9 | - | -
RE3565C: Prostaglandin-A1 Delta-Isomerase | Prostaglandin-C1 <-> Prostaglandin-B1 | cytoplasm | 5.3.3.9 | - | -
TXB2c: Formation of Thromboxane B2 | H2O + Thromboxane A2 <-> Thromboxane B2 | cytoplasm | - | - | -
RE3477C1: NAD Dependent 11-Hydroxythromboxane B2 Dehydrogenase | NAD+ + Thromboxane B2 -> 11-Dehydrothromboxane B2 + H+ + NADH | cytoplasm | - | - | -
HMR_1317: HMR 1317 | 11-Dehydrothromboxane B2 + H+ + NADH <-> 9S,11,15S-Trihydroxy-Thromboxa-5Z,13E-Dien-1-Oic Acid + NAD+ | cytoplasm | 5.3.99.5 | - | -

Genes: ALOX12, ALOX5, LTC4S, MGST3, MGST2, ALDH9A1, ALDH3A1, ALDH3A2